MetaCyc:L-valine biosynthesis in Arabidopsis thaliana
Subsystem of Model Exported from COBRA Toolbox (emilpaulitz/PCM), a genome-scale metabolic model of Arabidopsis thaliana. It holds 5 reactions and 16 genes.

1. L-Valine:2-oxoglutarate aminotransferase, EC 2.6.1.42
   alpha-Ketoglutarate, 2-Oxoglutarate + L-Valine ⇌ Glutamate + 3-Methyl-2-oxobutanoate  (chloroplast)
   Genes: LOC107796186 or LOC107824411

2. (R)-2,3-Dihydroxy-3-methylbutanoate hydro-lyase, EC 4.2.1.9
   (R)-2,3-dihydroxy-3-methylbutanoate ⇌ H2O, water + 3-Methyl-2-oxobutanoate  (chloroplast)
   Genes: LOC107782074 or NW_015799364.1_prot_XP_016464930.1_5745 or NW_015908282.1_prot_XP_016458389.1_52023

3. pyruvate:pyruvate acetaldehydetransferase (decarboxylating);, EC 2.2.1.6
   2 Pyruvate + H+, proton → CO2, carbon dioxide + 2-Acetolactate  (chloroplast)
   Genes: LOC107787457 or LOC107799742 or NW_015931609.1_prot_XP_016478370.1_70016 or NW_015807902.1_prot_XP_016495041.1_9395

4. 2,3-Dihydroxy-3-methylbutanoate:NADP+ oxidoreductase (isomerizing), EC 1.1.1.86
   NADPH + H+, proton + 2-Acetolactate ⇌ NADP+ + (R)-2,3-dihydroxy-3-methylbutanoate  (chloroplast)
   Genes: LOC107775146 or LOC107779760 or LOC107820600 or LOC107821876 or NW_015905488.1_prot_XP_016455731.1_49635 or NW_015829621.1_prot_XP_016503819.1_17326 or NW_015825641.1_prot_XP_016502402.1_16048

5. (R)-2,3-dihydroxy-3-methylbutanoate:NADP+ oxidoreductase (isomerizing), EC 1.1.1.86
   NADP+ + (R)-2,3-dihydroxy-3-methylbutanoate ⇌ NADPH + H+, proton + 2-Acetolactate  (chloroplast)
   Genes: LOC107775146 or LOC107779760 or LOC107820600 or LOC107821876 or NW_015905488.1_prot_XP_016455731.1_49635 or NW_015829621.1_prot_XP_016503819.1_17326 or NW_015825641.1_prot_XP_016502402.1_16048